Transport in Saccharomyces cerevisiae S288C (part 15 of 43)
Subsystem of modelSCE_Amylase (edkerk/pcSecYeastSpecies), a genome-scale metabolic model of Saccharomyces cerevisiae S288C. It holds 9745 reactions and 290 genes.
The model file names no subsystems; reactions are grouped by the subsystem or pathway that their identifiers have in BiGG, VMH, KEGG or MetaCyc, so a group may be only a fragment of its pathway.

- YBR034C_peptide [cytoplasm] → YBR034C_peptide [nucleus]. Importing YBR034C into n, no gene assigned.
- YBR034C_subunit [nucleus] → YBR034C_subunit [cytoplasm]. export YBR034C subunit from n, no gene assigned.
- YBR035C_peptide [cytoplasm] → YBR035C_peptide [mitochondrion]. Importing YBR035C into m, no gene assigned.
- YBR035C_subunit [mitochondrion] → YBR035C_subunit [cytoplasm]. export YBR035C subunit from m, no gene assigned.
- H2O [cytoplasm] + YBR036C_translocate_3 [cytoplasm] → YBR036C [endoplasmic reticulum] + YBR036C_sp [endoplasmic reticulum]. YBR036C Signal peptidase, no gene assigned.
- YBR036C_sp [endoplasmic reticulum] → YBR036C_sp [cytoplasm]. YBR036C_export sp to cytosol, no gene assigned.
- 8 Ubiquitin_for_Transfer [cytoplasm] + YBR036C_M9_misf_G5 [endoplasmic reticulum] → 8 Ubiquitin [cytoplasm] + YBR036C_M9_misf_G6 [cytoplasm]. YBR036C M9 ERADM sec Sbh1p Sss1p Ssh1p Cdc48p Ubx2p Ufd1p Npl4p complex, no gene assigned.
- YBR036C_M9_misf_G6 [cytoplasm] → 4 N-acetyl-alpha-D-glucosamine 1-phosphate [cytoplasm] + 14 D-mannose [endoplasmic reticulum] + YBR036C_misfolding [cytoplasm]. YBR036C M9 ERAD sec Dsk2p Rad23p Png1p Uba1p complex, no gene assigned.
- YBR036C_M8_COP_coated [endoplasmic reticulum] → YBR036C_M8_COP_coated [cytoplasm]. YBR036C_M8_COPII_common_ERGLA_Sec12p_Sar1p_Sec23p_Sec24p_Erv29p COPII formation, no gene assigned.
- H2O [cytoplasm] + GTP [cytoplasm] + YBR036C_M8_COP_coated [cytoplasm] → H+ [cytoplasm] + phosphate [cytoplasm] + GDP [cytoplasm] + YBR036C_M8 [Golgi]. YBR036C_M8_COPII_common_ERGLA_Ypt1p_Uso1p_bug1p_Bet3p_Bet5p_Trs20p_Trs23p_Trs31p_Trs33p COPII fusion, no gene assigned.
- 2 H2O [cytoplasm] + 2 GTP [cytoplasm] + YBR036C_M8_GNG_G4_mature [Golgi] → 2 H+ [cytoplasm] + 2 phosphate [cytoplasm] + 2 GDP [cytoplasm] + YBR036C_M8_GNG_G4_mature_COPI_G1 [cytoplasm]. YBR036C M8 GNG G4 mature GLER COPI formation Arf1p Gea1p Gea2p Rer1p Erd2p Cop1p Sec26p Sec27p Sec21p Ret2p Sec28p Ret3p, no gene assigned.
- YBR036C_M8_GNG_G4_mature_COPI_G1 [cytoplasm] → YBR036C_mature [endoplasmic reticulum]. YBR036C M8 GNG G4 mature GLER COPI uncoating and fission Rer1p Ret2p Cop1p Sec27p Sec21p Bet1p, no gene assigned.
- YBR036C_mature [endoplasmic reticulum] → YBR036C_folding [endoplasmic reticulum membrane]. YBR036C_M8_GNG_G4_mature_GLER3_final demand, no gene assigned.
- YBR036C_folding [endoplasmic reticulum membrane] + YBR161W_folding [vacuolar membrane] → r_0747_1_complex [cytoplasm]. r_0747_1_complex_formation, no gene assigned.
- YBR036C_folding [endoplasmic reticulum membrane] + YPL057C_folding [Golgi membrane] → r_0747_2_complex [cytoplasm]. r_0747_2_complex_formation, no gene assigned.
- YBR036C_folding [endoplasmic reticulum membrane] + YBR161W_folding [vacuolar membrane] → r_0748_1_complex [cytoplasm]. r_0748_1_complex_formation, no gene assigned.
- YBR036C_folding [endoplasmic reticulum membrane] + YPL057C_folding [Golgi membrane] → r_0748_2_complex [cytoplasm]. r_0748_2_complex_formation, no gene assigned.
- YBR036C_folding [endoplasmic reticulum membrane] + YBR161W_folding [vacuolar membrane] → r_0749_1_complex [cytoplasm]. r_0749_1_complex_formation, no gene assigned.
- YBR036C_folding [endoplasmic reticulum membrane] + YPL057C_folding [Golgi membrane] → r_0749_2_complex [cytoplasm]. r_0749_2_complex_formation, no gene assigned.
- YBR036C_folding [endoplasmic reticulum membrane] + YBR161W_folding [vacuolar membrane] → r_0750_1_complex [cytoplasm]. r_0750_1_complex_formation, no gene assigned.
- YBR036C_folding [endoplasmic reticulum membrane] + YPL057C_folding [Golgi membrane] → r_0750_2_complex [cytoplasm]. r_0750_2_complex_formation, no gene assigned.
- YBR036C_folding [endoplasmic reticulum membrane] + YBR161W_folding [vacuolar membrane] → r_0751_1_complex [cytoplasm]. r_0751_1_complex_formation, no gene assigned.
- YBR036C_folding [endoplasmic reticulum membrane] + YPL057C_folding [Golgi membrane] → r_0751_2_complex [cytoplasm]. r_0751_2_complex_formation, no gene assigned.
- YBR036C_folding [endoplasmic reticulum membrane] + YBR161W_folding [vacuolar membrane] → r_0752_1_complex [cytoplasm]. r_0752_1_complex_formation, no gene assigned.
- YBR036C_folding [endoplasmic reticulum membrane] + YPL057C_folding [Golgi membrane] → r_0752_2_complex [cytoplasm]. r_0752_2_complex_formation, no gene assigned.
- YBR036C_folding [endoplasmic reticulum membrane] + YBR161W_folding [vacuolar membrane] → r_0753_1_complex [cytoplasm]. r_0753_1_complex_formation, no gene assigned.
- YBR036C_folding [endoplasmic reticulum membrane] + YPL057C_folding [Golgi membrane] → r_0753_2_complex [cytoplasm]. r_0753_2_complex_formation, no gene assigned.
- YBR036C_folding [endoplasmic reticulum membrane] + YBR161W_folding [vacuolar membrane] → r_0754_1_complex [cytoplasm]. r_0754_1_complex_formation, no gene assigned.
- YBR036C_folding [endoplasmic reticulum membrane] + YPL057C_folding [Golgi membrane] → r_0754_2_complex [cytoplasm]. r_0754_2_complex_formation, no gene assigned.
- YBR036C_folding [endoplasmic reticulum membrane] + YBR161W_folding [vacuolar membrane] → r_0755_1_complex [cytoplasm]. r_0755_1_complex_formation, no gene assigned.
- YBR036C_folding [endoplasmic reticulum membrane] + YPL057C_folding [Golgi membrane] → r_0755_2_complex [cytoplasm]. r_0755_2_complex_formation, no gene assigned.
- YBR036C_folding [endoplasmic reticulum membrane] + YBR161W_folding [vacuolar membrane] → r_0756_1_complex [cytoplasm]. r_0756_1_complex_formation, no gene assigned.
- YBR036C_folding [endoplasmic reticulum membrane] + YPL057C_folding [Golgi membrane] → r_0756_2_complex [cytoplasm]. r_0756_2_complex_formation, no gene assigned.
- 24 H2O [cytoplasm] + 24 ATP [cytoplasm] + YBR038W_translocate_3 [cytoplasm] → 24 H+ [cytoplasm] + 24 phosphate [cytoplasm] + 24 ADP [cytoplasm] + YBR038W [endoplasmic reticulum]. YBR038W_Post_translation_PSTA_sec_BIP_NEFS_complex, no gene assigned.
- 8 Ubiquitin_for_Transfer [cytoplasm] + YBR038W_M9_misf_G5 [endoplasmic reticulum] → 8 Ubiquitin [cytoplasm] + YBR038W_M9_misf_G6 [cytoplasm]. YBR038W_M9_Survaliancecplx formation of misfoled protein_Yos9p_Hrd1p_Hrd3p, no gene assigned.
- YBR038W_M9_misf_G6 [cytoplasm] → 6 N-acetyl-alpha-D-glucosamine 1-phosphate [cytoplasm] + 21 D-mannose [endoplasmic reticulum] + YBR038W_misfolding [cytoplasm]. YBR038W M9 ERAD sec Dsk2p Rad23p Png1p Uba1p complex, no gene assigned.
- YBR038W_M8_COP_coated [endoplasmic reticulum] → YBR038W_M8_COP_coated [cytoplasm]. YBR038W_M8_COPII_common_ERGLA_Sec12p_Sar1p_Sec23p_Sec24p_Erv29p COPII formation, no gene assigned.
- H2O [cytoplasm] + GTP [cytoplasm] + YBR038W_M8_COP_coated [cytoplasm] → H+ [cytoplasm] + phosphate [cytoplasm] + GDP [cytoplasm] + YBR038W_M8 [Golgi]. YBR038W_M8_COPII_common_ERGLA_Ypt1p_Uso1p_bug1p_Bet3p_Bet5p_Trs20p_Trs23p_Trs31p_Trs33p COPII fusion, no gene assigned.
- H2O [cytoplasm] + GTP [cytoplasm] + YBR038W_M8_GNG_G4_mature [Golgi] → H+ [cytoplasm] + phosphate [cytoplasm] + GDP [cytoplasm] + YBR038W_folding [cell envelope]. YBR038W M8 GNG G4 mature LDSV Arf1p Sec3p Sec5p Sec6p Sec8p Sec10p Sec15p Exo70p Exo84p Sec4p Chc1p Clc1p, no gene assigned.
- YBR038W_folding [cell envelope] → r_0272_2_complex [cytoplasm]. r_0272_2_complex_formation, no gene assigned.
- YBR039W_peptide [cytoplasm] → YBR039W_peptide [mitochondrion]. Importing YBR039W into m, no gene assigned.
- YBR039W_subunit [mitochondrion] → YBR039W_subunit [cytoplasm]. export YBR039W subunit from m, no gene assigned.
- H2O [cytoplasm] + YBR041W_translocate_3 [cytoplasm] → YBR041W [endoplasmic reticulum] + YBR041W_sp [endoplasmic reticulum]. YBR041W Signal peptidase, no gene assigned.
- YBR041W_sp [endoplasmic reticulum] → YBR041W_sp [cytoplasm]. YBR041W_export sp to cytosol, no gene assigned.
- 8 Ubiquitin_for_Transfer [cytoplasm] + YBR041W_M9_misf_G5 [endoplasmic reticulum] → 8 Ubiquitin [cytoplasm] + YBR041W_M9_misf_G6 [cytoplasm]. YBR041W_M9_Survaliancecplx formation of misfoled protein_Yos9p_Hrd1p_Hrd3p, no gene assigned.
- YBR041W_M9_misf_G6 [cytoplasm] → 8 N-acetyl-alpha-D-glucosamine 1-phosphate [cytoplasm] + 28 D-mannose [endoplasmic reticulum] + YBR041W_misfolding [cytoplasm]. YBR041W M9 ERAD sec Dsk2p Rad23p Png1p Uba1p complex, no gene assigned.
- YBR041W_M8_COP_coated [endoplasmic reticulum] → YBR041W_M8_COP_coated [cytoplasm]. YBR041W_M8_COPII_common_ERGLA_Sec12p_Sar1p_Sec23p_Sec24p_Erv29p COPII formation, no gene assigned.
- H2O [cytoplasm] + GTP [cytoplasm] + YBR041W_M8_COP_coated [cytoplasm] → H+ [cytoplasm] + phosphate [cytoplasm] + GDP [cytoplasm] + YBR041W_M8 [Golgi]. YBR041W_M8_COPII_common_ERGLA_Ypt1p_Uso1p_bug1p_Bet3p_Bet5p_Trs20p_Trs23p_Trs31p_Trs33p COPII fusion, no gene assigned.
- H2O [cytoplasm] + GTP [cytoplasm] + YBR041W_M8_GNG_G4_mature [Golgi] → H+ [cytoplasm] + phosphate [cytoplasm] + GDP [cytoplasm] + YBR041W_folding [cell envelope]. YBR041W M8 GNG G4 mature LDSV Arf1p Sec3p Sec5p Sec6p Sec8p Sec10p Sec15p Exo70p Exo84p Sec4p Chc1p Clc1p, no gene assigned.
- YBR041W_folding [cell envelope] → r_2213_fwd_complex [cytoplasm]. r_2213_fwd_complex_formation, no gene assigned.
- YBR041W_folding [cell envelope] → r_2213_rvs_complex [cytoplasm]. r_2213_rvs_complex_formation, no gene assigned.
- YBR041W_folding [cell envelope] → r_2214_fwd_complex [cytoplasm]. r_2214_fwd_complex_formation, no gene assigned.
- YBR041W_folding [cell envelope] → r_2214_rvs_complex [cytoplasm]. r_2214_rvs_complex_formation, no gene assigned.
- YBR041W_folding [cell envelope] → r_2215_fwd_complex [cytoplasm]. r_2215_fwd_complex_formation, no gene assigned.
- YBR041W_folding [cell envelope] → r_2215_rvs_complex [cytoplasm]. r_2215_rvs_complex_formation, no gene assigned.
- YBR041W_folding [cell envelope] → r_2216_fwd_complex [cytoplasm]. r_2216_fwd_complex_formation, no gene assigned.
- YBR041W_folding [cell envelope] → r_2216_rvs_complex [cytoplasm]. r_2216_rvs_complex_formation, no gene assigned.
- YBR041W_folding [cell envelope] → r_2217_fwd_complex [cytoplasm]. r_2217_fwd_complex_formation, no gene assigned.
- YBR041W_folding [cell envelope] → r_2217_rvs_complex [cytoplasm]. r_2217_rvs_complex_formation, no gene assigned.
- YBR041W_folding [cell envelope] → r_2218_fwd_complex [cytoplasm]. r_2218_fwd_complex_formation, no gene assigned.
- YBR041W_folding [cell envelope] → r_2218_rvs_complex [cytoplasm]. r_2218_rvs_complex_formation, no gene assigned.
- YBR042C_peptide [cytoplasm] → YBR042C_peptide [lipid particle]. Importing YBR042C into lp, no gene assigned.
- YBR042C_subunit [lipid particle] → YBR042C_subunit [cytoplasm]. export YBR042C subunit from lp, no gene assigned.
- YBR046C_peptide [cytoplasm] → YBR046C_peptide [nucleus]. Importing YBR046C into n, no gene assigned.
- YBR046C_subunit [nucleus] → YBR046C_subunit [cytoplasm]. export YBR046C subunit from n, no gene assigned.
- 2 H2O [cytoplasm] + 2 ATP [cytoplasm] + YBR058C_A_translocate_3 [cytoplasm] → 2 H+ [cytoplasm] + 2 phosphate [cytoplasm] + 2 ADP [cytoplasm] + YBR058C_A [endoplasmic reticulum]. YBR058C_A_Post_translation_PSTA_sec_BIP_NEFS_complex, no gene assigned.
- 8 Ubiquitin_for_Transfer [cytoplasm] + YBR058C_A_misf_G5 [endoplasmic reticulum] → 8 Ubiquitin [cytoplasm] + YBR058C_A_misf_G6 [cytoplasm]. YBR058C_A_ERADM_sec_Sbh1p_Sss1p_Ssh1p_Cdc48p_Ubx2p_Ufd1p_Npl4p_complex, no gene assigned.
- YBR058C_A_COP_coated [endoplasmic reticulum] → YBR058C_A_COP_coated [cytoplasm]. YBR058C_A_COPII_common_ERGLA_Sec12p_Sar1p_Sec23p_Sec24p_Erv29p COPII formation, no gene assigned.
- H2O [cytoplasm] + GTP [cytoplasm] + YBR058C_A_COP_coated [cytoplasm] → H+ [cytoplasm] + phosphate [cytoplasm] + GDP [cytoplasm] + YBR058C_A [Golgi]. YBR058C_A_COPII_common_ERGLA_Ypt1p_Uso1p_bug1p_Bet3p_Bet5p_Trs20p_Trs23p_Trs31p_Trs33p COPII fusion, no gene assigned.
- 2 H2O [cytoplasm] + 2 GTP [cytoplasm] + YBR058C_A_mature [Golgi] → 2 H+ [cytoplasm] + 2 phosphate [cytoplasm] + 2 GDP [cytoplasm] + YBR058C_A_mature_COPI_G1 [cytoplasm]. YBR058C A mature GLER COPI formation Arf1p Gea1p Gea2p Rer1p Erd2p Cop1p Sec26p Sec27p Sec21p Ret2p Sec28p Ret3p, no gene assigned.
- YBR058C_A_mature_COPI_G1 [cytoplasm] → YBR058C_A_mature [endoplasmic reticulum]. YBR058C A mature GLER COPI uncoating and fission Rer1p Ret2p Cop1p Sec27p Sec21p Bet1p, no gene assigned.
- YBR058C_A_mature [endoplasmic reticulum] → YBR058C_A_folding [endoplasmic reticulum membrane]. YBR058C_A_mature_GLER3_final demand, no gene assigned.
- YBR058C_A_folding [endoplasmic reticulum membrane] + YDR062W_folding [endoplasmic reticulum membrane] + YMR296C_folding [endoplasmic reticulum membrane] → r_0993_1_complex [cytoplasm]. r_0993_1_complex_formation, no gene assigned.
- 15 H2O [cytoplasm] + 15 ATP [cytoplasm] + YBR068C_translocate_3 [cytoplasm] → 15 H+ [cytoplasm] + 15 phosphate [cytoplasm] + 15 ADP [cytoplasm] + YBR068C [endoplasmic reticulum]. YBR068C_Post_translation_PSTA_sec_BIP_NEFS_complex, no gene assigned.
- 8 Ubiquitin_for_Transfer [cytoplasm] + YBR068C_misf_G5 [endoplasmic reticulum] → 8 Ubiquitin [cytoplasm] + YBR068C_misf_G6 [cytoplasm]. YBR068C_Survaliancecplx formation of misfoled protein_Yos9p_Hrd1p_Hrd3p, no gene assigned.
- YBR068C_COP_coated [endoplasmic reticulum] → YBR068C_COP_coated [cytoplasm]. YBR068C_COPII_common_ERGLA_Sec12p_Sar1p_Sec23p_Sec24p_Erv29p COPII formation, no gene assigned.
- H2O [cytoplasm] + GTP [cytoplasm] + YBR068C_COP_coated [cytoplasm] → H+ [cytoplasm] + phosphate [cytoplasm] + GDP [cytoplasm] + YBR068C [Golgi]. YBR068C_COPII_common_ERGLA_Ypt1p_Uso1p_bug1p_Bet3p_Bet5p_Trs20p_Trs23p_Trs31p_Trs33p COPII fusion, no gene assigned.
- H2O [cytoplasm] + GTP [cytoplasm] + YBR068C_mature [Golgi] → H+ [cytoplasm] + phosphate [cytoplasm] + GDP [cytoplasm] + YBR068C_folding [cell envelope]. YBR068C mature LDSV Arf1p Sec3p Sec5p Sec6p Sec8p Sec10p Sec15p Exo70p Exo84p Sec4p Chc1p Clc1p, no gene assigned.
- YBR068C_folding [cell envelope] → r_1183_1_fwd_complex [cytoplasm]. r_1183_1_fwd_complex_formation, no gene assigned.
- YBR068C_folding [cell envelope] → r_1183_1_rvs_complex [cytoplasm]. r_1183_1_rvs_complex_formation, no gene assigned.
- YBR068C_folding [cell envelope] → r_1192_1_fwd_complex [cytoplasm]. r_1192_1_fwd_complex_formation, no gene assigned.
- YBR068C_folding [cell envelope] → r_1192_1_rvs_complex [cytoplasm]. r_1192_1_rvs_complex_formation, no gene assigned.
- YBR068C_folding [cell envelope] → r_1205_1_fwd_complex [cytoplasm]. r_1205_1_fwd_complex_formation, no gene assigned.
- YBR068C_folding [cell envelope] → r_1205_1_rvs_complex [cytoplasm]. r_1205_1_rvs_complex_formation, no gene assigned.
- YBR068C_folding [cell envelope] → r_1211_1_fwd_complex [cytoplasm]. r_1211_1_fwd_complex_formation, no gene assigned.
- YBR068C_folding [cell envelope] → r_1211_1_rvs_complex [cytoplasm]. r_1211_1_rvs_complex_formation, no gene assigned.
- YBR068C_folding [cell envelope] → r_1214_1_fwd_complex [cytoplasm]. r_1214_1_fwd_complex_formation, no gene assigned.
- YBR068C_folding [cell envelope] → r_1214_1_rvs_complex [cytoplasm]. r_1214_1_rvs_complex_formation, no gene assigned.
- YBR068C_folding [cell envelope] → r_1215_1_fwd_complex [cytoplasm]. r_1215_1_fwd_complex_formation, no gene assigned.
- YBR068C_folding [cell envelope] → r_1215_1_rvs_complex [cytoplasm]. r_1215_1_rvs_complex_formation, no gene assigned.
- YBR068C_folding [cell envelope] → r_1219_1_fwd_complex [cytoplasm]. r_1219_1_fwd_complex_formation, no gene assigned.
- YBR068C_folding [cell envelope] → r_1219_1_rvs_complex [cytoplasm]. r_1219_1_rvs_complex_formation, no gene assigned.
- YBR068C_folding [cell envelope] → r_1223_1_fwd_complex [cytoplasm]. r_1223_1_fwd_complex_formation, no gene assigned.
- YBR068C_folding [cell envelope] → r_1223_1_rvs_complex [cytoplasm]. r_1223_1_rvs_complex_formation, no gene assigned.
- YBR068C_folding [cell envelope] → r_1224_1_fwd_complex [cytoplasm]. r_1224_1_fwd_complex_formation, no gene assigned.
- YBR068C_folding [cell envelope] → r_1224_1_rvs_complex [cytoplasm]. r_1224_1_rvs_complex_formation, no gene assigned.
- 16 H2O [cytoplasm] + 16 ATP [cytoplasm] + YBR069C_translocate_3 [cytoplasm] → 16 H+ [cytoplasm] + 16 phosphate [cytoplasm] + 16 ADP [cytoplasm] + YBR069C [endoplasmic reticulum]. YBR069C_Post_translation_PSTA_sec_BIP_NEFS_complex, no gene assigned.
- 8 Ubiquitin_for_Transfer [cytoplasm] + YBR069C_misf_G5 [endoplasmic reticulum] → 8 Ubiquitin [cytoplasm] + YBR069C_misf_G6 [cytoplasm]. YBR069C_Survaliancecplx formation of misfoled protein_Yos9p_Hrd1p_Hrd3p, no gene assigned.
- YBR069C_COP_coated [endoplasmic reticulum] → YBR069C_COP_coated [cytoplasm]. YBR069C_COPII_common_ERGLA_Sec12p_Sar1p_Sec23p_Sec24p_Erv29p COPII formation, no gene assigned.
- H2O [cytoplasm] + GTP [cytoplasm] + YBR069C_COP_coated [cytoplasm] → H+ [cytoplasm] + phosphate [cytoplasm] + GDP [cytoplasm] + YBR069C [Golgi]. YBR069C_COPII_common_ERGLA_Ypt1p_Uso1p_bug1p_Bet3p_Bet5p_Trs20p_Trs23p_Trs31p_Trs33p COPII fusion, no gene assigned.
- H2O [cytoplasm] + GTP [cytoplasm] + YBR069C_mature [Golgi] → H+ [cytoplasm] + phosphate [cytoplasm] + GDP [cytoplasm] + YBR069C_folding [cell envelope]. YBR069C mature LDSV Arf1p Sec3p Sec5p Sec6p Sec8p Sec10p Sec15p Exo70p Exo84p Sec4p Chc1p Clc1p, no gene assigned.
- YBR069C_folding [cell envelope] → r_1192_2_fwd_complex [cytoplasm]. r_1192_2_fwd_complex_formation, no gene assigned.
- YBR069C_folding [cell envelope] → r_1192_2_rvs_complex [cytoplasm]. r_1192_2_rvs_complex_formation, no gene assigned.
- YBR069C_folding [cell envelope] → r_1201_1_fwd_complex [cytoplasm]. r_1201_1_fwd_complex_formation, no gene assigned.
- YBR069C_folding [cell envelope] → r_1201_1_rvs_complex [cytoplasm]. r_1201_1_rvs_complex_formation, no gene assigned.
- YBR069C_folding [cell envelope] → r_1205_2_fwd_complex [cytoplasm]. r_1205_2_fwd_complex_formation, no gene assigned.
- YBR069C_folding [cell envelope] → r_1205_2_rvs_complex [cytoplasm]. r_1205_2_rvs_complex_formation, no gene assigned.
- YBR069C_folding [cell envelope] → r_1211_2_fwd_complex [cytoplasm]. r_1211_2_fwd_complex_formation, no gene assigned.
- YBR069C_folding [cell envelope] → r_1211_2_rvs_complex [cytoplasm]. r_1211_2_rvs_complex_formation, no gene assigned.
- YBR069C_folding [cell envelope] → r_1218_1_fwd_complex [cytoplasm]. r_1218_1_fwd_complex_formation, no gene assigned.
- YBR069C_folding [cell envelope] → r_1218_1_rvs_complex [cytoplasm]. r_1218_1_rvs_complex_formation, no gene assigned.
- YBR069C_folding [cell envelope] → r_1219_2_fwd_complex [cytoplasm]. r_1219_2_fwd_complex_formation, no gene assigned.
- YBR069C_folding [cell envelope] → r_1219_2_rvs_complex [cytoplasm]. r_1219_2_rvs_complex_formation, no gene assigned.
- YBR069C_folding [cell envelope] → r_1223_2_fwd_complex [cytoplasm]. r_1223_2_fwd_complex_formation, no gene assigned.
- YBR069C_folding [cell envelope] → r_1223_2_rvs_complex [cytoplasm]. r_1223_2_rvs_complex_formation, no gene assigned.
- YBR069C_folding [cell envelope] → r_1224_2_fwd_complex [cytoplasm]. r_1224_2_fwd_complex_formation, no gene assigned.
- YBR069C_folding [cell envelope] → r_1224_2_rvs_complex [cytoplasm]. r_1224_2_rvs_complex_formation, no gene assigned.
- H2O [cytoplasm] + YBR070C_translocate_3 [cytoplasm] → YBR070C [endoplasmic reticulum] + YBR070C_sp [endoplasmic reticulum]. YBR070C Signal peptidase, no gene assigned.
- YBR070C_sp [endoplasmic reticulum] → YBR070C_sp [cytoplasm]. YBR070C_export sp to cytosol, no gene assigned.
- 8 Ubiquitin_for_Transfer [cytoplasm] + YBR070C_misf_G5 [endoplasmic reticulum] → 8 Ubiquitin [cytoplasm] + YBR070C_misf_G6 [cytoplasm]. YBR070C_ERADM_sec_Sbh1p_Sss1p_Ssh1p_Cdc48p_Ubx2p_Ufd1p_Npl4p_complex, no gene assigned.
- YBR070C_COP_coated [endoplasmic reticulum] → YBR070C_COP_coated [cytoplasm]. YBR070C_COPII_common_ERGLA_Sec12p_Sar1p_Sec23p_Sec24p_Erv29p COPII formation, no gene assigned.
- H2O [cytoplasm] + GTP [cytoplasm] + YBR070C_COP_coated [cytoplasm] → H+ [cytoplasm] + phosphate [cytoplasm] + GDP [cytoplasm] + YBR070C [Golgi]. YBR070C_COPII_common_ERGLA_Ypt1p_Uso1p_bug1p_Bet3p_Bet5p_Trs20p_Trs23p_Trs31p_Trs33p COPII fusion, no gene assigned.
- 2 H2O [cytoplasm] + 2 GTP [cytoplasm] + YBR070C_mature [Golgi] → 2 H+ [cytoplasm] + 2 phosphate [cytoplasm] + 2 GDP [cytoplasm] + YBR070C_mature_COPI_G1 [cytoplasm]. YBR070C mature GLER COPI formation Arf1p Gea1p Gea2p Rer1p Erd2p Cop1p Sec26p Sec27p Sec21p Ret2p Sec28p Ret3p, no gene assigned.
- YBR070C_mature_COPI_G1 [cytoplasm] → YBR070C_mature [endoplasmic reticulum]. YBR070C mature GLER COPI uncoating and fission Rer1p Ret2p Cop1p Sec27p Sec21p Bet1p, no gene assigned.
- YBR070C_mature [endoplasmic reticulum] → YBR070C_folding [endoplasmic reticulum membrane]. YBR070C_mature_GLER3_final demand, no gene assigned.
- YGL047W_folding [endoplasmic reticulum] + YBR070C_folding [endoplasmic reticulum membrane] → r_4159_fwd_complex [cytoplasm]. r_4159_fwd_complex_formation, no gene assigned.
- YGL047W_folding [endoplasmic reticulum] + YBR070C_folding [endoplasmic reticulum membrane] → r_4159_rvs_complex [cytoplasm]. r_4159_rvs_complex_formation, no gene assigned.
- YGL047W_folding [endoplasmic reticulum] + YBR070C_folding [endoplasmic reticulum membrane] → r_4674_complex [cytoplasm]. r_4674_complex_formation, no gene assigned.
- YBR084W_peptide [cytoplasm] → YBR084W_peptide [mitochondrion]. Importing YBR084W into m, no gene assigned.
- YBR084W_subunit [mitochondrion] → YBR084W_subunit [cytoplasm]. export YBR084W subunit from m, no gene assigned.
- YBR085W_peptide [cytoplasm] → YBR085W_peptide [mitochondrion]. Importing YBR085W into m, no gene assigned.
- YBR085W_subunit [mitochondrion] → YBR085W_subunit [cytoplasm]. export YBR085W subunit from m, no gene assigned.
- H2O [cytoplasm] + YBR092C_translocate_3 [cytoplasm] → YBR092C [endoplasmic reticulum] + YBR092C_sp [endoplasmic reticulum]. YBR092C Signal peptidase, no gene assigned.
- YBR092C_sp [endoplasmic reticulum] → YBR092C_sp [cytoplasm]. YBR092C_export sp to cytosol, no gene assigned.
- 8 Ubiquitin_for_Transfer [cytoplasm] + YBR092C_M9_misf_G5 [endoplasmic reticulum] → 8 Ubiquitin [cytoplasm] + YBR092C_M9_misf_G6 [cytoplasm]. YBR092C_M9_Survaliancecplx formation of misfoled protein_Yos9p_Hrd1p_Hrd3p, no gene assigned.
- YBR092C_M9_misf_G6 [cytoplasm] → 24 N-acetyl-alpha-D-glucosamine 1-phosphate [cytoplasm] + 84 D-mannose [endoplasmic reticulum] + YBR092C_misfolding [cytoplasm]. YBR092C M9 ERAD sec Dsk2p Rad23p Png1p Uba1p complex, no gene assigned.
- YBR092C_M8_COP_coated [endoplasmic reticulum] → YBR092C_M8_COP_coated [cytoplasm]. YBR092C_M8_COPII_common_ERGLA_Sec12p_Sar1p_Sec23p_Sec24p_Erv29p COPII formation, no gene assigned.
- H2O [cytoplasm] + GTP [cytoplasm] + YBR092C_M8_COP_coated [cytoplasm] → H+ [cytoplasm] + phosphate [cytoplasm] + GDP [cytoplasm] + YBR092C_M8 [Golgi]. YBR092C_M8_COPII_common_ERGLA_Ypt1p_Uso1p_bug1p_Bet3p_Bet5p_Trs20p_Trs23p_Trs31p_Trs33p COPII fusion, no gene assigned.
- 2 H2O [cytoplasm] + 2 GTP [cytoplasm] + YBR092C_M8_GNG_G4_mature [Golgi] → 2 H+ [cytoplasm] + 2 phosphate [cytoplasm] + 2 GDP [cytoplasm] + YBR092C_M8_GNG_G4_mature_COPI_G1 [cytoplasm]. YBR092C M8 GNG G4 mature GLER COPI formation Arf1p Gea1p Gea2p Rer1p Erd2p Cop1p Sec26p Sec27p Sec21p Ret2p Sec28p Ret3p, no gene assigned.
- YBR092C_M8_GNG_G4_mature_COPI_G1 [cytoplasm] → YBR092C_mature [endoplasmic reticulum]. YBR092C M8 GNG G4 mature GLER COPI uncoating and fission Rer1p Ret2p Cop1p Sec27p Sec21p Bet1p, no gene assigned.
- H2O [cytoplasm] + YBR093C_translocate_3 [cytoplasm] → YBR093C [endoplasmic reticulum] + YBR093C_sp [endoplasmic reticulum]. YBR093C Signal peptidase, no gene assigned.
- YBR093C_sp [endoplasmic reticulum] → YBR093C_sp [cytoplasm]. YBR093C_export sp to cytosol, no gene assigned.
- 8 Ubiquitin_for_Transfer [cytoplasm] + YBR093C_M9_misf_G5 [endoplasmic reticulum] → 8 Ubiquitin [cytoplasm] + YBR093C_M9_misf_G6 [cytoplasm]. YBR093C_M9_Survaliancecplx formation of misfoled protein_Yos9p_Hrd1p_Hrd3p, no gene assigned.
- YBR093C_M9_misf_G6 [cytoplasm] → 24 N-acetyl-alpha-D-glucosamine 1-phosphate [cytoplasm] + 84 D-mannose [endoplasmic reticulum] + YBR093C_misfolding [cytoplasm]. YBR093C M9 ERAD sec Dsk2p Rad23p Png1p Uba1p complex, no gene assigned.
- YBR093C_M8_COP_coated [endoplasmic reticulum] → YBR093C_M8_COP_coated [cytoplasm]. YBR093C_M8_COPII_common_ERGLA_Sec12p_Sar1p_Sec23p_Sec24p_Erv29p COPII formation, no gene assigned.
- H2O [cytoplasm] + GTP [cytoplasm] + YBR093C_M8_COP_coated [cytoplasm] → H+ [cytoplasm] + phosphate [cytoplasm] + GDP [cytoplasm] + YBR093C_M8 [Golgi]. YBR093C_M8_COPII_common_ERGLA_Ypt1p_Uso1p_bug1p_Bet3p_Bet5p_Trs20p_Trs23p_Trs31p_Trs33p COPII fusion, no gene assigned.
- H2O [cytoplasm] + GTP [cytoplasm] + YBR093C_M8_GNG_G4_mature [Golgi] → H+ [cytoplasm] + phosphate [cytoplasm] + GDP [cytoplasm] + YBR093C_M8_GNG_G4_mature [cell envelope]. YBR093C M8 GNG G4 mature HDSVI Arf1p Pep12p Swa2p Chc1p Clc1p Apl4p Apl2p Apm1p Aps1p, no gene assigned.
- H2O [cytoplasm] + GTP [cytoplasm] + YBR093C_M8_GNG_G4_mature [cell envelope] → H+ [cytoplasm] + phosphate [cytoplasm] + GDP [cytoplasm] + YBR093C_folding [extracellular]. YBR093C M8 GNG G4 mature HDSVII Vps1p Chc1p Clc1p, no gene assigned.
- YBR093C_folding [extracellular] → r_0116_1_complex [cytoplasm]. r_0116_1_complex_formation, no gene assigned.
- 36 H2O [cytoplasm] + 36 ATP [cytoplasm] + YBR097W_translocate_3 [cytoplasm] → 36 H+ [cytoplasm] + 36 phosphate [cytoplasm] + 36 ADP [cytoplasm] + YBR097W [endoplasmic reticulum]. YBR097W_Post_translation_PSTA_sec_BIP_NEFS_complex, no gene assigned.
- 8 Ubiquitin_for_Transfer [cytoplasm] + YBR097W_misf_G5 [endoplasmic reticulum] → 8 Ubiquitin [cytoplasm] + YBR097W_misf_G6 [cytoplasm]. YBR097W_Survaliancecplx formation of misfoled protein_Yos9p_Hrd1p_Hrd3p, no gene assigned.
- YBR097W_COP_coated [endoplasmic reticulum] → YBR097W_COP_coated [cytoplasm]. YBR097W_COPII_common_ERGLA_Sec12p_Sar1p_Sec23p_Sec24p_Erv29p COPII formation, no gene assigned.
- H2O [cytoplasm] + GTP [cytoplasm] + YBR097W_COP_coated [cytoplasm] → H+ [cytoplasm] + phosphate [cytoplasm] + GDP [cytoplasm] + YBR097W [Golgi]. YBR097W_COPII_common_ERGLA_Ypt1p_Uso1p_bug1p_Bet3p_Bet5p_Trs20p_Trs23p_Trs31p_Trs33p COPII fusion, no gene assigned.
- H2O [cytoplasm] + YBR110W_translocate_3 [cytoplasm] → YBR110W [endoplasmic reticulum] + YBR110W_sp [endoplasmic reticulum]. YBR110W Signal peptidase, no gene assigned.
- YBR110W_sp [endoplasmic reticulum] → YBR110W_sp [cytoplasm]. YBR110W_export sp to cytosol, no gene assigned.
- 8 Ubiquitin_for_Transfer [cytoplasm] + YBR110W_M9_misf_G5 [endoplasmic reticulum] → 8 Ubiquitin [cytoplasm] + YBR110W_M9_misf_G6 [cytoplasm]. YBR110W M9 ERADM sec Sbh1p Sss1p Ssh1p Cdc48p Ubx2p Ufd1p Npl4p complex, no gene assigned.
- YBR110W_M9_misf_G6 [cytoplasm] → 6 N-acetyl-alpha-D-glucosamine 1-phosphate [cytoplasm] + 21 D-mannose [endoplasmic reticulum] + YBR110W_misfolding [cytoplasm]. YBR110W M9 ERAD sec Dsk2p Rad23p Png1p Uba1p complex, no gene assigned.
- YBR110W_M8_COP_coated [endoplasmic reticulum] → YBR110W_M8_COP_coated [cytoplasm]. YBR110W_M8_COPII_common_ERGLA_Sec12p_Sar1p_Sec23p_Sec24p_Erv29p COPII formation, no gene assigned.
- H2O [cytoplasm] + GTP [cytoplasm] + YBR110W_M8_COP_coated [cytoplasm] → H+ [cytoplasm] + phosphate [cytoplasm] + GDP [cytoplasm] + YBR110W_M8 [Golgi]. YBR110W_M8_COPII_common_ERGLA_Ypt1p_Uso1p_bug1p_Bet3p_Bet5p_Trs20p_Trs23p_Trs31p_Trs33p COPII fusion, no gene assigned.
- 2 H2O [cytoplasm] + 2 GTP [cytoplasm] + YBR110W_M8_GNG_G4_mature [Golgi] → 2 H+ [cytoplasm] + 2 phosphate [cytoplasm] + 2 GDP [cytoplasm] + YBR110W_M8_GNG_G4_mature_COPI_G1 [cytoplasm]. YBR110W M8 GNG G4 mature GLER COPI formation Arf1p Gea1p Gea2p Rer1p Erd2p Cop1p Sec26p Sec27p Sec21p Ret2p Sec28p Ret3p, no gene assigned.
- YBR110W_M8_GNG_G4_mature_COPI_G1 [cytoplasm] → YBR110W_mature [endoplasmic reticulum]. YBR110W M8 GNG G4 mature GLER COPI uncoating and fission Rer1p Ret2p Cop1p Sec27p Sec21p Bet1p, no gene assigned.
- YBR110W_mature [endoplasmic reticulum] → YBR110W_folding [endoplasmic reticulum membrane]. YBR110W_M8_GNG_G4_mature_GLER3_final demand, no gene assigned.
- YBR110W_folding [endoplasmic reticulum membrane] → r_0228_complex [cytoplasm]. r_0228_complex_formation, no gene assigned.
- YBR110W_folding [endoplasmic reticulum membrane] → r_4675_complex [cytoplasm]. r_4675_complex_formation, no gene assigned.
- YBR111C_peptide [cytoplasm] → YBR111C_peptide [nucleus]. Importing YBR111C into n, no gene assigned.
- YBR111C_subunit [nucleus] → YBR111C_subunit [cytoplasm]. export YBR111C subunit from n, no gene assigned.
- YBR117C_peptide [cytoplasm] → YBR117C_peptide [nucleus]. Importing YBR117C into n, no gene assigned.
- YBR117C_subunit [nucleus] → YBR117C_subunit [cytoplasm]. export YBR117C subunit from n, no gene assigned.
- 13 H2O [cytoplasm] + 13 ATP [cytoplasm] + YBR127C_translocate_3 [cytoplasm] → 13 H+ [cytoplasm] + 13 phosphate [cytoplasm] + 13 ADP [cytoplasm] + YBR127C [endoplasmic reticulum]. YBR127C_Post_translation_PSTA_sec_BIP_NEFS_complex, no gene assigned.
- 8 Ubiquitin_for_Transfer [cytoplasm] + YBR127C_misf_G5 [endoplasmic reticulum] → 8 Ubiquitin [cytoplasm] + YBR127C_misf_G6 [cytoplasm]. YBR127C_Survaliancecplx formation of misfoled protein_Yos9p_Hrd1p_Hrd3p, no gene assigned.
- YBR127C_COP_coated [endoplasmic reticulum] → YBR127C_COP_coated [cytoplasm]. YBR127C_COPII_common_ERGLA_Sec12p_Sar1p_Sec23p_Sec24p_Erv29p COPII formation, no gene assigned.
- H2O [cytoplasm] + GTP [cytoplasm] + YBR127C_COP_coated [cytoplasm] → H+ [cytoplasm] + phosphate [cytoplasm] + GDP [cytoplasm] + YBR127C [Golgi]. YBR127C_COPII_common_ERGLA_Ypt1p_Uso1p_bug1p_Bet3p_Bet5p_Trs20p_Trs23p_Trs31p_Trs33p COPII fusion, no gene assigned.
- 4 H2O [cytoplasm] + 4 GTP [cytoplasm] + YBR127C_mature [Golgi] → 4 H+ [cytoplasm] + 4 phosphate [cytoplasm] + 4 GDP [cytoplasm] + YBR127C_mature_CPY_G1 [vacuole]. YBR127C mature CPYI Gga1p Gga2p Arf1p Apl4p Apl2p Apm1p Aps1p Chc1p Clc1p Pep12p Vps45p Vps5p Swa2p, no gene assigned.
- H2O [cytoplasm] + ATP [cytoplasm] + YBR127C_mature_CPY_G1 [vacuole] → H+ [cytoplasm] + phosphate [cytoplasm] + ADP [cytoplasm] + YBR127C_folding [vacuole]. YBR127C mature CPYII Vps4p Vps27p Apl6p Aps3p Apm3p Apl5p Vam3p, no gene assigned.
- 15 H2O [cytoplasm] + 15 ATP [cytoplasm] + YBR132C_translocate_3 [cytoplasm] → 15 H+ [cytoplasm] + 15 phosphate [cytoplasm] + 15 ADP [cytoplasm] + YBR132C [endoplasmic reticulum]. YBR132C_Post_translation_PSTA_sec_BIP_NEFS_complex, no gene assigned.
- 8 Ubiquitin_for_Transfer [cytoplasm] + YBR132C_misf_G5 [endoplasmic reticulum] → 8 Ubiquitin [cytoplasm] + YBR132C_misf_G6 [cytoplasm]. YBR132C_Survaliancecplx formation of misfoled protein_Yos9p_Hrd1p_Hrd3p, no gene assigned.
- YBR132C_COP_coated [endoplasmic reticulum] → YBR132C_COP_coated [cytoplasm]. YBR132C_COPII_common_ERGLA_Sec12p_Sar1p_Sec23p_Sec24p_Erv29p COPII formation, no gene assigned.
- H2O [cytoplasm] + GTP [cytoplasm] + YBR132C_COP_coated [cytoplasm] → H+ [cytoplasm] + phosphate [cytoplasm] + GDP [cytoplasm] + YBR132C [Golgi]. YBR132C_COPII_common_ERGLA_Ypt1p_Uso1p_bug1p_Bet3p_Bet5p_Trs20p_Trs23p_Trs31p_Trs33p COPII fusion, no gene assigned.
- H2O [cytoplasm] + GTP [cytoplasm] + YBR132C_mature [Golgi] → H+ [cytoplasm] + phosphate [cytoplasm] + GDP [cytoplasm] + YBR132C_folding [cell envelope]. YBR132C mature LDSV Arf1p Sec3p Sec5p Sec6p Sec8p Sec10p Sec15p Exo70p Exo84p Sec4p Chc1p Clc1p, no gene assigned.
- YBR132C_folding [cell envelope] → r_1191_fwd_complex [cytoplasm]. r_1191_fwd_complex_formation, no gene assigned.
- YBR132C_folding [cell envelope] → r_1191_rvs_complex [cytoplasm]. r_1191_rvs_complex_formation, no gene assigned.
- YBR132C_folding [cell envelope] → r_1260_1_fwd_complex [cytoplasm]. r_1260_1_fwd_complex_formation, no gene assigned.
- YBR132C_folding [cell envelope] → r_1260_1_rvs_complex [cytoplasm]. r_1260_1_rvs_complex_formation, no gene assigned.
- YBR145W_peptide [cytoplasm] → YBR145W_peptide [nucleus]. Importing YBR145W into n, no gene assigned.
- YBR145W_subunit [nucleus] → YBR145W_subunit [cytoplasm]. export YBR145W subunit from n, no gene assigned.
- YBR147W_peptide [cytoplasm] → YBR147W_peptide [mitochondrion]. Importing YBR147W into m, no gene assigned.
- YBR147W_subunit [mitochondrion] → YBR147W_subunit [cytoplasm]. export YBR147W subunit from m, no gene assigned.
- H2O [cytoplasm] + YBR159W_translocate_3 [cytoplasm] → YBR159W [endoplasmic reticulum] + YBR159W_sp [endoplasmic reticulum]. YBR159W Signal peptidase, no gene assigned.
- YBR159W_sp [endoplasmic reticulum] → YBR159W_sp [cytoplasm]. YBR159W_export sp to cytosol, no gene assigned.
- 8 Ubiquitin_for_Transfer [cytoplasm] + YBR159W_misf_G5 [endoplasmic reticulum] → 8 Ubiquitin [cytoplasm] + YBR159W_misf_G6 [cytoplasm]. YBR159W_ERADM_sec_Sbh1p_Sss1p_Ssh1p_Cdc48p_Ubx2p_Ufd1p_Npl4p_complex, no gene assigned.
- YBR159W_COP_coated [endoplasmic reticulum] → YBR159W_COP_coated [cytoplasm]. YBR159W_COPII_common_ERGLA_Sec12p_Sar1p_Sec23p_Sec24p_Erv29p COPII formation, no gene assigned.
- H2O [cytoplasm] + GTP [cytoplasm] + YBR159W_COP_coated [cytoplasm] → H+ [cytoplasm] + phosphate [cytoplasm] + GDP [cytoplasm] + YBR159W [Golgi]. YBR159W_COPII_common_ERGLA_Ypt1p_Uso1p_bug1p_Bet3p_Bet5p_Trs20p_Trs23p_Trs31p_Trs33p COPII fusion, no gene assigned.
- 2 H2O [cytoplasm] + 2 GTP [cytoplasm] + YBR159W_mature [Golgi] → 2 H+ [cytoplasm] + 2 phosphate [cytoplasm] + 2 GDP [cytoplasm] + YBR159W_mature_COPI_G1 [cytoplasm]. YBR159W mature GLER COPI formation Arf1p Gea1p Gea2p Rer1p Erd2p Cop1p Sec26p Sec27p Sec21p Ret2p Sec28p Ret3p, no gene assigned.
- YBR159W_mature_COPI_G1 [cytoplasm] → YBR159W_mature [endoplasmic reticulum]. YBR159W mature GLER COPI uncoating and fission Rer1p Ret2p Cop1p Sec27p Sec21p Bet1p, no gene assigned.
- YBR159W_mature [endoplasmic reticulum] → YBR159W_folding [endoplasmic reticulum membrane]. YBR159W_mature_GLER3_final demand, no gene assigned.
- YBR159W_folding [endoplasmic reticulum membrane] → r_2161_complex [cytoplasm]. r_2161_complex_formation, no gene assigned.
- YBR159W_folding [endoplasmic reticulum membrane] → r_2162_complex [cytoplasm]. r_2162_complex_formation, no gene assigned.
- YBR159W_folding [endoplasmic reticulum membrane] → r_2163_complex [cytoplasm]. r_2163_complex_formation, no gene assigned.
- YBR159W_folding [endoplasmic reticulum membrane] → r_2164_complex [cytoplasm]. r_2164_complex_formation, no gene assigned.
- YBR159W_folding [endoplasmic reticulum membrane] → r_2165_complex [cytoplasm]. r_2165_complex_formation, no gene assigned.
- YBR159W_folding [endoplasmic reticulum membrane] → r_2166_complex [cytoplasm]. r_2166_complex_formation, no gene assigned.
- YBR159W_folding [endoplasmic reticulum membrane] → r_2167_complex [cytoplasm]. r_2167_complex_formation, no gene assigned.
- H2O [cytoplasm] + YBR161W_translocate_3 [cytoplasm] → YBR161W [endoplasmic reticulum] + YBR161W_sp [endoplasmic reticulum]. YBR161W Signal peptidase, no gene assigned.
- YBR161W_sp [endoplasmic reticulum] → YBR161W_sp [cytoplasm]. YBR161W_export sp to cytosol, no gene assigned.
- 8 Ubiquitin_for_Transfer [cytoplasm] + YBR161W_misf_G5 [endoplasmic reticulum] → 8 Ubiquitin [cytoplasm] + YBR161W_misf_G6 [cytoplasm]. YBR161W_Survaliancecplx formation of misfoled protein_Yos9p_Hrd1p_Hrd3p, no gene assigned.
- YBR161W_COP_coated [endoplasmic reticulum] → YBR161W_COP_coated [cytoplasm]. YBR161W_COPII_common_ERGLA_Sec12p_Sar1p_Sec23p_Sec24p_Erv29p COPII formation, no gene assigned.
- H2O [cytoplasm] + GTP [cytoplasm] + YBR161W_COP_coated [cytoplasm] → H+ [cytoplasm] + phosphate [cytoplasm] + GDP [cytoplasm] + YBR161W [Golgi]. YBR161W_COPII_common_ERGLA_Ypt1p_Uso1p_bug1p_Bet3p_Bet5p_Trs20p_Trs23p_Trs31p_Trs33p COPII fusion, no gene assigned.
- 4 H2O [cytoplasm] + 4 GTP [cytoplasm] + YBR161W_mature [Golgi] → 4 H+ [cytoplasm] + 4 phosphate [cytoplasm] + 4 GDP [cytoplasm] + YBR161W_folding [vacuolar membrane]. YBR161W_mature_Direct vacuol transit pathway_Apl6p_Aps3p_Apm3p_Apl5p_Vam3p_Clc1p_Chc1p_Arf1p_Swa2p_Vps1p, no gene assigned.
- YBR176W_peptide [cytoplasm] → YBR176W_peptide [mitochondrion]. Importing YBR176W into m, no gene assigned.
- YBR176W_subunit [mitochondrion] → YBR176W_subunit [cytoplasm]. export YBR176W subunit from m, no gene assigned.
- YBR180W_peptide [cytoplasm] → YBR180W_peptide [peroxisome]. Importing YBR180W into p, no gene assigned.
- YBR180W_subunit [peroxisome] → YBR180W_subunit [cytoplasm]. export YBR180W subunit from p, no gene assigned.
- 8 H2O [cytoplasm] + 8 ATP [cytoplasm] + YBR183W_translocate_3 [cytoplasm] → 8 H+ [cytoplasm] + 8 phosphate [cytoplasm] + 8 ADP [cytoplasm] + YBR183W [endoplasmic reticulum]. YBR183W_Post_translation_PSTA_sec_BIP_NEFS_complex, no gene assigned.
- 8 Ubiquitin_for_Transfer [cytoplasm] + YBR183W_misf_G5 [endoplasmic reticulum] → 8 Ubiquitin [cytoplasm] + YBR183W_misf_G6 [cytoplasm]. YBR183W_ERADM_sec_Sbh1p_Sss1p_Ssh1p_Cdc48p_Ubx2p_Ufd1p_Npl4p_complex, no gene assigned.
- YBR183W_COP_coated [endoplasmic reticulum] → YBR183W_COP_coated [cytoplasm]. YBR183W_COPII_common_ERGLA_Sec12p_Sar1p_Sec23p_Sec24p_Erv29p COPII formation, no gene assigned.
- H2O [cytoplasm] + GTP [cytoplasm] + YBR183W_COP_coated [cytoplasm] → H+ [cytoplasm] + phosphate [cytoplasm] + GDP [cytoplasm] + YBR183W [Golgi]. YBR183W_COPII_common_ERGLA_Ypt1p_Uso1p_bug1p_Bet3p_Bet5p_Trs20p_Trs23p_Trs31p_Trs33p COPII fusion, no gene assigned.
- 2 H2O [cytoplasm] + 2 GTP [cytoplasm] + YBR183W_mature [Golgi] → 2 H+ [cytoplasm] + 2 phosphate [cytoplasm] + 2 GDP [cytoplasm] + YBR183W_mature_COPI_G1 [cytoplasm]. YBR183W mature GLER COPI formation Arf1p Gea1p Gea2p Rer1p Erd2p Cop1p Sec26p Sec27p Sec21p Ret2p Sec28p Ret3p, no gene assigned.